Peptidoglycan biosynthesis in Helicobacter pylori (strain J99 / ATCC 700824)
Subsystem of Path2Models BMID000000141479, a genome-scale metabolic model of Helicobacter pylori (strain J99 / ATCC 700824). It holds 13 reactions and 18 genes.
The model assigns no subsystems; reactions are grouped by the KEGG pathway of their KEGG reaction, so a group may be only a fragment of its pathway. Arrows are two-way because the pipeline did not curate directions.

1. UDP-N-acetylmuramoyl-L-alanyl-D-glutamyl-meso-2,6-diaminoheptanedioate:D-alanyl-D-alanine ligase(ADP-forming) (MNXR5251_i), EC 6.3.2.10, 6.3.2.15
   H(+) + UDP-N-acetylmuramoyl-L-alanyl-D-glutamyl-6-carboxy-L-lysyl-D-alanyl-D-alanine + ADP + phosphate <-> UDP-N-acetylmuramoyl-L-alanyl-D-gamma-glutamyl-meso-2,6-diaminoheptanedioate(4-) + ATP + D-alanyl-D-alanine  (intracellular)
   Genes: jhp0677 or MetaCyc_GJB9_688_MONOMER

2. D-alanine:D-alanine ligase (ADP-forming) (MNXR614_i), EC 6.3.2.4
   H(+) + D-alanyl-D-alanine + ADP + phosphate <-> 2 D-alanine zwitterion + ATP  (intracellular)
   Genes: jhp0675 or MetaCyc_GJB9_686_MONOMER

3. UDP-N-acetylmuramoyl-L-alanyl-D-glutamyl-L-lysine:alanyl-D-alanine ligase (ADP-forming) (MNXR56012_i), EC 6.3.2.10
   H(+) + ADP + UDP-N-acetyl-alpha-D-muramoyl-L-alanyl-gamma-D-glutamyl-L-lysyl-D-alanyl-D-alanine + phosphate <-> ATP + D-alanyl-D-alanine + UDP-N-acetylmuramoyl-L-alanyl-D-gamma-glutamyl-L-lysine(3-)  (intracellular)
   Genes: jhp0677

4. UDP-N-acetylmuramoyl-L-alanyl-D-glutamate:(L)-meso-2,6-diaminoheptanedioate gamma-ligase (ADP-forming) (MNXR5186_i), EC 6.3.2.13
   H(+) + UDP-N-acetylmuramoyl-L-alanyl-D-gamma-glutamyl-meso-2,6-diaminoheptanedioate(4-) + ADP + phosphate <-> ATP + meso-2,6-diaminopimelic acid dizwitterion + UDP-N-acetylmuramoyl-L-alanyl-D-glutamate(4-)  (intracellular)
   Genes: jhp1387 or MetaCyc_GJB9_1426_MONOMER

5. UDP-N-acetylmuramoyl-L-alanine:D-glutamate ligase(ADP-forming) (MNXR5205_i), EC 6.3.2.9
   H(+) + ADP + phosphate + UDP-N-acetylmuramoyl-L-alanyl-D-glutamate(4-) <-> UDP-N-acetylmuramoyl-L-alaninate(3-) + ATP + D-glutamate  (intracellular)
   Genes: jhp0446 or MetaCyc_GJB9_458_MONOMER

6. UDP-N-acetylmuramate:L-alanine ligase (ADP-forming) (MNXR55986_i), EC 6.3.2.8
   H(+) + UDP-N-acetylmuramoyl-L-alaninate(3-) + ADP + phosphate <-> ATP + L-alanine zwitterion + UDP-N-acetyl-alpha-D-muramate  (intracellular)
   Genes: jhp0567 or MetaCyc_GJB9_578_MONOMER

7. UDP-N-acetylmuramate:NADP+ oxidoreductase (MNXR56251_i), EC 1.1.1.158
   H(+) + NADH(2-) + UDP-N-acetyl-3-O-(1-carboxylatovinyl)-alpha-D-glucosamine <-> UDP-N-acetyl-alpha-D-muramate + NAD(+)  (intracellular)
   Genes: jhp1313

8. UDP-N-acetylmuramate:NADP+ oxidoreductase (MNXR55988_i), EC 1.1.1.158
   H(+) + UDP-N-acetyl-3-O-(1-carboxylatovinyl)-alpha-D-glucosamine + NADPH <-> NADP(+) + UDP-N-acetyl-alpha-D-muramate  (intracellular)
   Genes: jhp1313 or MetaCyc_GJB9_1351_MONOMER

9. UDP-N-acetyl-D-glucosamine:N-acetyl-alpha-D-muramyl(oyl-L-Ala-gamma-D-Glu-L-Lys-D-Ala-D-Ala)-diphosphoundecaprenol 4-beta-N-acetylglucosaminlytransferase (MNXR55984_i), EC 2.4.1.227
   H(+) + undecaprenyldiphosphonato-N-acetyl-(N-acetylglucosaminyl)muramoyl-L-alanyl-gamma-D-glutamyl-L-lysyl-D-alanyl-D-alanine + UDP <-> undecaprenyldiphosphonato-N-acetylmuramoyl-L-alanyl-D-gamma-glutamyl-L-lysyl-D-alanyl-D-alanine + UDP-N-acetyl-alpha-D-glucosamine(2-)  (intracellular)
   Genes: jhp1082 or MetaCyc_GJB9_1110_MONOMER

10. UDPMurAc(oyl-L-Ala-D-gamma-Glu-L-Lys-D-Ala-D-Ala):undecaprenyl-phosphate phospho-N-acetylmuramoyl-pentapeptide-transferase (MNXR59903_i), EC 2.7.8.13
   undecaprenyldiphosphonato-N-acetylmuramoyl-L-alanyl-D-gamma-glutamyl-L-lysyl-D-alanyl-D-alanine + UMP(2-) <-> UDP-N-acetyl-alpha-D-muramoyl-L-alanyl-gamma-D-glutamyl-L-lysyl-D-alanyl-D-alanine + ditrans,octacis-undecaprenyl phosphate  (intracellular)
   Genes: jhp0445

11. UDP-N-acetylmuramoyl-L-alanyl-gamma-D-glutamyl-meso-2,6-diaminopimeloyl-D-alanyl-D-alanine:undecaprenyl-phosphate phospho-N-acetylmuramoyl-pentapeptide-transferase (MNXR36199_i), EC 2.7.8.13
   UDP-N-acetylmuramoyl-L-alanyl-D-glutamyl-6-carboxy-L-lysyl-D-alanyl-D-alanine + ditrans,octacis-undecaprenyl phosphate <-> N-acetylmuramoyl-L-alanyl-D-glutamyl-meso-2,6-diaminopimelyl-D-alanyl-D-alanine-diphosphoundecaprenol + UMP(2-)  (intracellular)
   Genes: jhp0445 or MetaCyc_GJB9_457_MONOMER

12. UDP-N-acetyl-D-glucosamine:undecaprenyl-diphospho-N-acetylmuramoyl-L-alanyl-gamma-D-glutamyl-meso-2,6-diaminopimeloyl-D-alanyl-D-alanine 4-beta-N-acetylglucosaminlytransferase (MNXR55985_i), EC 2.4.1.227
   H(+) + N-acetylmuramoyl-L-alanyl-D-glutamyl-meso-2,6-diaminopimelyl-D-alanyl-D-alanine-diphosphoundecaprenyl-N-acetylglucosamine + UDP <-> N-acetylmuramoyl-L-alanyl-D-glutamyl-meso-2,6-diaminopimelyl-D-alanyl-D-alanine-diphosphoundecaprenol + UDP-N-acetyl-alpha-D-glucosamine(2-)  (intracellular)
   Genes: jhp1082 or MetaCyc_GJB9_1110_MONOMER

13. Phosphoenolpyruvate:UDP-N-acetyl-D-glucosamine 1-carboxyvinyl-transferase (MNXR55980_i), EC 2.5.1.7
   UDP-N-acetyl-alpha-D-glucosamine(2-) + phosphoenolpyruvate <-> UDP-N-acetyl-3-O-(1-carboxylatovinyl)-alpha-D-glucosamine + phosphate  (intracellular)
   Genes: jhp0593 or MetaCyc_GJB9_604_MONOMER

Genes: jhp0677, MetaCyc_GJB9_688_MONOMER, jhp1387, MetaCyc_GJB9_1426_MONOMER, jhp0567, MetaCyc_GJB9_578_MONOMER, jhp0446, MetaCyc_GJB9_458_MONOMER, jhp0675, MetaCyc_GJB9_686_MONOMER, jhp0593, MetaCyc_GJB9_604_MONOMER, jhp1313, MetaCyc_GJB9_1351_MONOMER, jhp1082, MetaCyc_GJB9_1110_MONOMER, jhp0445, MetaCyc_GJB9_457_MONOMER